One subsystem of AGORA2 Cutibacterium acnes HL005PA4, a genome-scale metabolic model of Cutibacterium acnes HL005PA4, version 2.01: 13 reactions and 12 genes.

1. 3,4-Dihydroxy-2-butanone-4-phosphate synthase, EC 4.1.99.12
   D-ribulose 5-phosphate(2-) -> 3,4-dihydroxy-2-butanone 4-phosphate + Formate + H+  (cytosol)
   Genes: 765099.3.2302_6.peg

2. riboflavin synthase, EC 2.5.1.9
   4-(1-D-Ribitylamino)-5-aminouracil + 3,4-dihydroxy-2-butanone 4-phosphate -> 6,7-Dimethyl-8-(1-D-ribityl)lumazine + 2 H2O + phosphate  (cytosol)
   Genes: 765099.3.2303_8.peg

3. riboflavin synthase, EC 2.5.1.9
   2 6,7-Dimethyl-8-(1-D-ribityl)lumazine -> 4-(1-D-Ribitylamino)-5-aminouracil + Riboflavin  (cytosol)
   Genes: 765099.3.2301_10.peg

4. Riboflavin Kinase, EC 2.7.1.26
   ATP + Riboflavin -> ADP + FMN + H+  (cytosol)
   Genes: 765099.3.2051_17_19.peg

5. FMN Adenylyltransferase, EC 2.7.7.2
   ATP + FMN + H+ -> FAD + Diphosphate  (cytosol)
   Genes: 765099.3.2051_17_19.peg

6. diaminohydroxyphosphoribosylaminopryrimidine deaminase (25drapp), EC 3.5.4.26
   2,5-Diamino-6-(ribosylamino)-4-(3H)-pyrimidinone 5-phosphate + H2O + H+ -> 5-Amino-6-(5-phosphoribosylamino)uracil + Ammonium  (cytosol)
   Genes: 765099.3.2300_2_5.peg

7. 5-amino-6-(5-phosphoribosylamino)uracil reductase, EC 1.1.1.193
   5-Amino-6-(5-phosphoribosylamino)uracil + H+ + NADPH -> 5-Amino-6-(5-phosphoribitylamino)uracil + NADP+  (cytosol)
   Genes: 765099.3.2300_2_5.peg

8. pyrimidine phosphatase, EC 3.1.3.-
   5-Amino-6-(5-phosphoribitylamino)uracil + H2O -> 4-(1-D-Ribitylamino)-5-aminouracil + phosphate  (cytosol)

9. Ferroxidase, EC 1.16.3.1
   4 Fe2+ + 4 H+ + O2 -> 4 Fe3+ + 2 H2O  (cytosol)
   Genes: HMPREF9597_RS09905

10. GTP cyclohydrolase II, EC 3.5.4.25
   GTP + 3 H2O -> 2,5-Diamino-6-hydroxy-4-(5-phosphoribosylamino)-pyrimidine + Formate + 2 H+ + Diphosphate  (cytosol)
   Genes: 765099.3.2302_6.peg

11. diaminohydroxyphosphoribosylaminopyrimidine deaminase, EC 3.5.4.26
   2,5-Diamino-6-hydroxy-4-(5-phosphoribosylamino)-pyrimidine + H2O + H+ -> 5-Amino-6-(5-phosphoribosylamino)uracil + Ammonium  (cytosol)
   Genes: (WP_002518206.1 or HMPREF9597_RS00410) and HMPREF9597_RS00410

12. GTP diphosphokinase, EC 2.7.6.5
   ATP + GTP -> AMP + Guanosine 3-diphosphate 5-triphosphate + H+  (cytosol)
   Genes: HMPREF9597_RS05615 or WP_002524954.1

13. 5-Nucleotidase (dTMP), EC 3.1.3.35, 3.1.3.5, 3.1.3.89
   H2O + NMN -> phosphate + N-Ribosylnicotinamide  (cytosol)
   Genes: HMPREF9597_RS09720 or HMPREF9597_RS09715

Subsystem: Vitamin B2 metabolism